Nitrosococcus oceani ATCC 19707 (ModelSEED/ProjectNotebooks): Pentose phosphate pathway
Organism: Nitrosococcus oceani ATCC 19707
9 reactions and 12 genes.
The model file names no subsystems; reactions are grouped by the subsystem or pathway that their identifiers have in BiGG, VMH, KEGG or MetaCyc, so a group may be only a fragment of its pathway.

reaction | equation | compartment | EC | gene rule | PMID
beta-D-Glucose-6-phosphate:NADP+ 1-oxoreductase | NADP + beta-D-Glucose 6-phosphate <=> H+ + 6-phospho-D-glucono-1-5-lactone + NADPH | cytosol | 1.1.1.49 | peg_2563 | -
6-Phospho-D-glucono-1,5-lactone lactonohydrolase | H2O + 6-phospho-D-glucono-1-5-lactone <=> 6-Phospho-D-gluconate + H+ | cytosol | 3.1.1.31 | peg_1388 | -
6-Phospho-D-gluconate:NADP+ 2-oxidoreductase (decarboxylating) | 6-Phospho-D-gluconate + NADP => D-Ribulose5-phosphate + CO2 + NADPH | cytosol | 1.1.1.351, 1.1.1.44 | peg_2562 | -
D-Ribose-5-phosphate ketol-isomerase | ribose-5-phosphate <=> D-Ribulose5-phosphate | cytosol | 5.3.1.6 | peg_2531 | -
D-Ribulose-5-phosphate 3-epimerase | D-Ribulose5-phosphate <=> D-Xylulose5-phosphate | cytosol | 5.1.3.1 | peg_2023 | -
Sedoheptulose-7-phosphate:D-glyceraldehyde-3-phosphate | Glyceraldehyde3-phosphate + Sedoheptulose7-phosphate <=> D-Xylulose5-phosphate + ribose-5-phosphate | cytosol | 2.2.1.1 | peg_1319 or peg_874 | -
ATP:D-ribose-5-phosphate pyrophosphotransferase | ATP + ribose-5-phosphate <=> AMP + PRPP | cytosol | 2.7.6.1 | peg_470 or peg_1221 | -
D-Xylulose 5-phosphate D-glyceraldehyde-3-phosphate-lyase | D-Xylulose5-phosphate + H+ + Phosphate => Acetylphosphate + H2O + Glyceraldehyde3-phosphate | cytosol | 4.1.2.22, 4.1.2.9 | peg_2696 | -
Sedoheptulose-7-phosphate:D-glyceraldehyde-3-phosphate | Glyceraldehyde3-phosphate + Sedoheptulose7-phosphate <=> D-Erythrose4-phosphate + D-fructose-6-phosphate | cytosol | 2.2.1.2 | peg_2500 or peg_875 | -